One subsystem of KBase model GCF_000018325.1, a genome-scale metabolic model of Alkaliphilus oremlandii OhILAs: 3 reactions and 3 genes.
The model file names no subsystems; reactions are grouped by the subsystem or pathway that their identifiers have in BiGG, VMH, KEGG or MetaCyc, so a group may be only a fragment of its pathway.

1. ATP:D-fructose-6-phosphate 1-phosphotransferase, EC 2.7.1.11
   ATP + D-fructose-6-phosphate <=> ADP + H+ + D-fructose-1,6-bisphosphate  (cytosol)
   Genes: CLOS_RS03070
   KEGG R00756

2. D-Fructose-1,6-bisphosphate 1-phosphohydrolase, EC 3.1.3.11
   H2O + D-fructose-1,6-bisphosphate => Phosphate + D-fructose-6-phosphate  (cytosol)
   Genes: CLOS_RS13695
   KEGG R00762

3. D-fructose-1,6-bisphosphate D-glyceraldehyde-3-phosphate-lyase (glycerone-phosphate-forming), EC 4.1.2.13
   D-fructose-1,6-bisphosphate <=> Glycerone-phosphate + Glyceraldehyde3-phosphate  (cytosol)
   Genes: CLOS_RS03740
   KEGG R01068

Genes: CLOS_RS03070, CLOS_RS13695, CLOS_RS03740

Subsystem: Methane metabolism